One subsystem of 367737.6 (emmamglass/PATHGENN), a genome-scale metabolic model of Aliarcobacter butzleri RM4018: 4 reactions and 5 genes.
The model file names no subsystems; reactions are grouped by the subsystem or pathway that their identifiers have in BiGG, VMH, KEGG or MetaCyc, so a group may be only a fragment of its pathway.
Gene identifiers with a prefix, such as abu:Abu_2331, appear to be sequence matches in KEGG and can belong to other species.

reaction | equation | compartment | EC | gene rule | PMID
D-Glutamine amidohydrolase | D-Glutamine + H2O => D-Glutamate + NH3 | cytosol | 3.5.1.2, 3.5.1.35, 3.5.1.38 | abu:Abu_2331 or hht:F506_08165 | -
Glutamate Racemase | L-Glutamate <=> D-Glutamate | cytosol | 5.1.1.3 | abu:Abu_0286 | -
UDP-N-acetylmuramoyl-L-alanine:D-glutamate ligase(ADP-forming) | UDP-N-acetylmuramoyl-L-alanine + ATP + D-Glutamate => UDP-N-acetylmuramoyl-L-alanyl-D-glutamate + ADP + Phosphate + H+ | cytosol | 6.3.2.9 | abu:Abu_1898 | -
UDP-N-acetylmuramate:L-alanine ligase (ADP-forming) | ATP + L-Alanine + UDP-MurNAc => ADP + Phosphate + H+ + UDP-N-acetylmuramoyl-L-alanine | cytosol | 6.3.2.8 | abu:Abu_0234 | -

Subsystem: D-Glutamine and D-glutamate metabolism